Published model iJN746: UREA CYCLE
Organism: Pseudomonas putida KT2440
1 reaction and 3 genes.
The model file names no subsystems; reactions are grouped by the subsystem or pathway that their identifiers have in BiGG, VMH, KEGG or MetaCyc, so a group may be only a fragment of its pathway.

1. urease (UREA), EC 3.5.1.5
   H2O + 2 H+ + Urea -> CO2 + 2 Ammonium  (cytosol)
   Genes: PP_2843 and PP_2844 and PP_2845